Pathway: Ascorbate and aldarate metabolism - Vibrio sp. J383
KEGG pathway viz00053
Organism: Vibrio sp. J383 (Prokaryotes > Bacteria > other Gammaproteobacteria > Vibrio)
The steps and any description are KEGG's general ones. This genome's genes are matched to them by orthology.
Only part of this genome's gene assignments is listed here.
Class: Metabolism > Carbohydrate metabolism

Reactions
- L-Xylulose 5-phosphate => L-Ribulose 5-phosphate. L-Ribulose 5-phosphate <=> L-Xylulose 5-phosphate (R03244, EC 5.1.3.22). Catalysed by L-ribulose-5-phosphate 3-epimerase: M4S28_19650.

Modules complete in this genome
- Ascorbate degradation, ascorbate => D-xylulose-5P (M00550)
